Fusarium_graminearum_carvefungi (JorgeAEP/JorgeEspejel_MasterThesis): Galactose metabolism
Organism: Fusarium graminearum
8 reactions and 6 genes.
The model file names no subsystems; reactions are grouped by the subsystem or pathway that their identifiers have in BiGG, VMH, KEGG or MetaCyc, so a group may be only a fragment of its pathway.

reaction | equation | compartment | EC | gene rule | PMID
UF01727_C: Lactose galactohydrolase (3.2.1.23|3.2.1.108) | H2O + alpha-lactose → D-galactopyranose + alpha-D-glucose | cytosol | 3.2.1.23, 3.2.1.108 | FGSG_03269 | -
UF01373_C: ATP:D-galactose 1-phosphotransferase (2.7.1.6) | ATP(4-) + D-galactopyranose → ADP(3-) + alpha-D-galactose 1-phosphate(2-) + H+ | cytosol | 2.7.1.6 | FGSG_04085 | -
UF01468_C: UDP-glucose:D-galactose-1-phosphate uridylyltransferase (2.7.7.12) | alpha-D-galactose 1-phosphate(2-) + UDP-D-glucose(2-) ⇌ alpha-D-glucose 1-phosphate(2-) + UDP-alpha-D-galactose(2-) | cytosol | 2.7.7.12 | XP_011324239.1 | -
UF02159_C: UDP-glucose 4-epimerase UDP-D-glucose 4-epimerase (5.1.3.2) | UDP-alpha-D-galactose(2-) ⇌ UDP-D-glucose(2-) | cytosol | 5.1.3.2, 5.1.3.3 | FGSG_01829 | -
UF01723_C: Galactosylglycerol galactohydrolase (3.2.1.22) | D-galactopyranose + glycerol ⇌ 3-beta-D-galactosyl-sn-glycerol + H2O | cytosol | 3.2.1.22 | XP_011315664.1 or XP_011317643.1 | -
UF01724_C: 1-D-Galactosyl-myo-inositol galactohydrolase (3.2.1.22) | myo-Inositol + D-galactopyranose ⇌ alpha-D-galactosyl-(1->3)-1D-myo-inositol + H2O | cytosol | 3.2.1.22 | XP_011315664.1 or XP_011317643.1 | -
UF01725_C: Epimelibiose galactohydrolase (3.2.1.22) | D-mannose + D-galactopyranose ⇌ epimelibiose + H2O | cytosol | 3.2.1.22 | XP_011315664.1 or XP_011317643.1 | -
UF01726_C: Melibiitol galactohydrolase (3.2.1.22) | D-sorbitol + D-galactopyranose ⇌ melibiitol + H2O | cytosol | 3.2.1.22 | XP_011315664.1 or XP_011317643.1 | -

Genes: FGSG_04085, XP_011324239.1, XP_011315664.1, XP_011317643.1, FGSG_03269, FGSG_01829